Reactions with no subsystem in an organism or community that the file does not name (part 17 of 106)
Subsystem of modelKMX_Humantransferin (edkerk/pcSecYeastSpecies), a genome-scale metabolic model of an organism or community that the file does not name. It holds 17128 reactions and 738 genes.

3286. r_KLMA_10216_subunit_degradation
   696 ATP + 696 H2O + KLMA 10216 subunit => 696 H+ + 696 ADP + 696 phosphate + 33 L-glycine + 83 L-serine + 17 L-glutamate + 26 L-glutamine + 36 L-aspartate + 47 L-alanine + 26 L-asparagine + 3 L-arginine + 77 L-threonine + 12 L-cysteine + 8 L-tryptophan + 5 L-methionine + 30 L-leucine + 23 L-valine + 19 L-isoleucine + 28 L-lysine + 22 L-proline + 2 L-histidine + 24 L-phenylalanine + 16 L-tyrosine  (cytoplasm)

3287. KLMA 10216 OG M1 cycle accumulation
   KLMA_10216_OG_M1_misf => KLMA_10216_OG_M1_misf2  (endoplasmic reticulum)

3288. KLMA 10216 OG M1 GLOG Golgi O linked manosylation I sec Kre2p ktr1p ktr3p complex
   12 GDP-alpha-D-mannose[Golgi] + KLMA 10216 OG M1[Golgi] => 12 GDP[Golgi] + KLMA 10216 OG M1 GOG G1[Golgi]  (Golgi)

3289. KLMA 10216 OG M1 GLOG Golgi O linked manosylation II sec Mnn1p complex
   8 GDP-alpha-D-mannose[Golgi] + KLMA 10216 OG M1 GOG G1[Golgi] => 8 GDP[Golgi] + KLMA 10216 OG M1 GOG G2[Golgi]  (Golgi)

3290. KLMA_10216_OG_M1_GOG_G2 Mature
   KLMA 10216 OG M1 GOG G2[Golgi] => KLMA 10216 OG M1 GOG G2 mature[Golgi]  (Golgi)

3291. KLMA_10222 folding into mm
   KLMA_10222_peptide => KLMA_10222_folding  (mitochondrial membrane)

3292. KLMA_10222 Misfolding
   KLMA_10222_folding => KLMA_10222_misfolding  (mitochondrial membrane)

3293. KLMA_10222 Misfolding
   KLMA_10222_misfolding => KLMA_10222_subunit  (mitochondrial membrane)

3294. KLMA 10231 OG M1 M9 ERAD2B
   KLMA_10231_OG_M1_M9_misf => KLMA_10231_OG_M1_M9_misf_G1  (endoplasmic reticulum)

3295. KLMA 10231 OG M1 M9 GPImisfoldII
   KLMA_10231_OG_M1_M9_misf_G3 => KLMA_10231_OG_M1_M9_misf_G4  (endoplasmic reticulum)

3296. KLMA_10231_OG_M1_M9_Survaliancecplx formation of misfoled protein_Yos9p_Hrd3p_Hrd1p_Usa1p_Der1p
   KLMA_10231_OG_M1_M9_misf_G4 => KLMA_10231_OG_M1_M9_misf_G5  (endoplasmic reticulum)

3297. KLMA_10231_degradation_misfolding_c
   KLMA 10231 misfolding => KLMA 10231 subunit  (cytoplasm)

3298. r_KLMA_10231_subunit_degradation
   760 ATP + 760 H2O + KLMA 10231 subunit => 760 H+ + 760 ADP + 760 phosphate + 48 L-glycine + 50 L-serine + 36 L-glutamate + 17 L-glutamine + 30 L-aspartate + 39 L-alanine + 28 L-asparagine + 21 L-arginine + 29 L-threonine + 3 L-cysteine + 12 L-tryptophan + 16 L-methionine + 55 L-leucine + 41 L-valine + 41 L-isoleucine + 32 L-lysine + 31 L-proline + 16 L-histidine + 20 L-phenylalanine + 21 L-tyrosine  (cytoplasm)

3299. KLMA 10231 OG M1 M9 cycle accumulation
   KLMA_10231_OG_M1_M9_misf => KLMA_10231_OG_M1_M9_misf2  (endoplasmic reticulum)

3300. KLMA 10231 OG M1 M8 GLNG Golgi N linked glycosylation I sec Och1p complex
   4 GDP-alpha-D-mannose[Golgi] + KLMA 10231 OG M1 M8[Golgi] => 4 GDP[Golgi] + KLMA 10231 OG M1 M8 GNG G1[Golgi]  (Golgi)

3301. KLMA 10231 OG M1 M8 GLNG Golgi N linked glycosylation II sec MPOLI complex
   4 GDP-alpha-D-mannose[Golgi] + KLMA 10231 OG M1 M8 GNG G1[Golgi] => 4 GDP[Golgi] + KLMA 10231 OG M1 M8 GNG G2[Golgi]  (Golgi)

3302. KLMA 10231 OG M1 M8 GLNG Golgi N linked glycosylation III sec MPoLII complex
   31.2 GDP-alpha-D-mannose[Golgi] + KLMA 10231 OG M1 M8 GNG G2[Golgi] => 31.2 GDP[Golgi] + KLMA 10231 OG M1 M8 GNG G3[Golgi]  (Golgi)

3303. KLMA 10231 OG M1 M8 GLNG Golgi N linked glycosylation II sec Mnn1p Mnn2p Mnn5p complex
   4 GDP-alpha-D-mannose[Golgi] + KLMA 10231 OG M1 M8 GNG G3[Golgi] => 4 GDP[Golgi] + KLMA 10231 OG M1 M8 GNG G4[Golgi]  (Golgi)

3304. KLMA 10231 OG M1 M8 GNG G4 GLOG Golgi O linked manosylation I sec Kre2p ktr1p ktr3p complex
   6 GDP-alpha-D-mannose[Golgi] + KLMA 10231 OG M1 M8 GNG G4[Golgi] => 6 GDP[Golgi] + KLMA 10231 OG M1 M8 GNG G4 GOG G1[Golgi]  (Golgi)

3305. KLMA 10231 OG M1 M8 GNG G4 GLOG Golgi O linked manosylation II sec Mnn1p complex
   4 GDP-alpha-D-mannose[Golgi] + KLMA 10231 OG M1 M8 GNG G4 GOG G1[Golgi] => 4 GDP[Golgi] + KLMA 10231 OG M1 M8 GNG G4 GOG G2[Golgi]  (Golgi)

3306. KLMA_10231_OG_M1_M8_GNG_G4_GOG_G2 Mature
   KLMA 10231 OG M1 M8 GNG G4 GOG G2[Golgi] => KLMA 10231 OG M1 M8 GNG G4 GOG G2 mature[Golgi]  (Golgi)

3307. KLMA_10231_OG_M1_M8_GNG_G4_GOG_G2_mature_GLER3_final demand
   KLMA_10231_mature => KLMA_10231_folding  (endoplasmic reticulum)

3308. KLMA 10234 M9 ERAD2B
   KLMA_10234_M9_misf => KLMA_10234_M9_misf_G1  (endoplasmic reticulum)

3309. KLMA 10234 M9 GPImisfoldII
   KLMA_10234_M9_misf_G3 => KLMA_10234_M9_misf_G4  (endoplasmic reticulum)

3310. KLMA_10234_M9_Survaliancecplx formation of misfoled protein_Yos9p_Hrd3p_Hrd1p_Usa1p_Der1p
   KLMA_10234_M9_misf_G4 => KLMA_10234_M9_misf_G5  (endoplasmic reticulum)

3311. KLMA_10234_degradation_misfolding_c
   KLMA 10234 misfolding => KLMA 10234 subunit  (cytoplasm)

3312. r_KLMA_10234_subunit_degradation
   531 ATP + 531 H2O + KLMA 10234 subunit => 531 H+ + 531 ADP + 531 phosphate + 35 L-glycine + 21 L-serine + 21 L-glutamate + 24 L-glutamine + 39 L-aspartate + 17 L-alanine + 29 L-asparagine + 11 L-arginine + 18 L-threonine + 6 L-cysteine + 16 L-tryptophan + 7 L-methionine + 36 L-leucine + 25 L-valine + 18 L-isoleucine + 21 L-lysine + 15 L-proline + 11 L-histidine + 14 L-phenylalanine + 26 L-tyrosine  (cytoplasm)

3313. KLMA 10234 M9 cycle accumulation
   KLMA_10234_M9_misf => KLMA_10234_M9_misf2  (endoplasmic reticulum)

3314. KLMA 10234 M8 GLNG Golgi N linked glycosylation I sec Och1p complex
   GDP-alpha-D-mannose[Golgi] + KLMA 10234 M8[Golgi] => GDP[Golgi] + KLMA 10234 M8 GNG G1[Golgi]  (Golgi)

3315. KLMA 10234 M8 GLNG Golgi N linked glycosylation II sec MPOLI complex
   GDP-alpha-D-mannose[Golgi] + KLMA 10234 M8 GNG G1[Golgi] => GDP[Golgi] + KLMA 10234 M8 GNG G2[Golgi]  (Golgi)

3316. KLMA 10234 M8 GLNG Golgi N linked glycosylation III sec MPoLII complex
   7.8 GDP-alpha-D-mannose[Golgi] + KLMA 10234 M8 GNG G2[Golgi] => 7.8 GDP[Golgi] + KLMA 10234 M8 GNG G3[Golgi]  (Golgi)

3317. KLMA 10234 M8 GLNG Golgi N linked glycosylation II sec Mnn1p Mnn2p Mnn5p complex
   GDP-alpha-D-mannose[Golgi] + KLMA 10234 M8 GNG G3[Golgi] => GDP[Golgi] + KLMA 10234 M8 GNG G4[Golgi]  (Golgi)

3318. KLMA_10234_M8_GNG_G4 Mature
   KLMA 10234 M8 GNG G4[Golgi] => KLMA 10234 M8 GNG G4 mature[Golgi]  (Golgi)

3319. KLMA_10244_ERAD2B
   KLMA_10244_misf => KLMA_10244_misf_G1  (endoplasmic reticulum)

3320. KLMA_10244_ER no real function3
   KLMA_10244_misf_G1 => KLMA_10244_misf_G2  (endoplasmic reticulum)

3321. KLMA_10244_ER no real function4
   KLMA_10244_misf_G2 => KLMA_10244_misf_G3  (endoplasmic reticulum)

3322. KLMA 10244 GPImisfoldII
   KLMA_10244_misf_G3 => KLMA_10244_misf_G4  (endoplasmic reticulum)

3323. KLMA_10244_Survaliancecplx formation of misfoled protein_Yos9p_Hrd3p_Hrd1p_Usa1p_Der1p
   KLMA_10244_misf_G4 => KLMA_10244_misf_G5  (endoplasmic reticulum)

3324. KLMA 10244 ERAD sec Dsk2p Rad23p Uba1p complex
   KLMA 10244 misf G6 => KLMA 10244 misfolding  (cytoplasm)

3325. KLMA_10244_degradation_misfolding_c
   KLMA 10244 misfolding => KLMA 10244 subunit  (cytoplasm)

3326. r_KLMA_10244_subunit_degradation
   620 ATP + 620 H2O + KLMA 10244 subunit => 620 H+ + 620 ADP + 620 phosphate + 32 L-glycine + 28 L-serine + 17 L-glutamate + 17 L-glutamine + 27 L-aspartate + 39 L-alanine + 24 L-asparagine + 25 L-arginine + 16 L-threonine + 3 L-cysteine + 17 L-tryptophan + 15 L-methionine + 46 L-leucine + 33 L-valine + 26 L-isoleucine + 29 L-lysine + 16 L-proline + 23 L-histidine + 22 L-phenylalanine + 23 L-tyrosine  (cytoplasm)

3327. KLMA_10244_cycle_accumulation
   KLMA_10244_misf => KLMA_10244_misf2  (endoplasmic reticulum)

3328. KLMA_10244 Mature
   KLMA_10244[Golgi] => KLMA 10244 mature[Golgi]  (Golgi)

3329. KLMA 10257 M9 ERAD2B
   KLMA_10257_M9_misf => KLMA_10257_M9_misf_G1  (endoplasmic reticulum)

3330. KLMA 10257 M9 GPImisfoldII
   KLMA_10257_M9_misf_G3 => KLMA_10257_M9_misf_G4  (endoplasmic reticulum)

3331. KLMA 10257 M9 sec Cue1p Ubc6p Ubc7p Hrd1p Hrd3p Der1p complex
   KLMA_10257_M9_misf_G4 => KLMA_10257_M9_misf_G5  (endoplasmic reticulum)

3332. KLMA 10257 M9 ERADM2 sec Cue1p Ubc6p Ubc7p Doa10p complex
   KLMA_10257_M9_misf_G4 => KLMA_10257_M9_misf_G5  (endoplasmic reticulum)

3333. KLMA_10257_degradation_misfolding_c
   KLMA 10257 misfolding => KLMA 10257 subunit  (cytoplasm)

3334. r_KLMA_10257_subunit_degradation
   656 ATP + 656 H2O + KLMA 10257 subunit => 656 H+ + 656 ADP + 656 phosphate + 21 L-glycine + 54 L-serine + 37 L-glutamate + 15 L-glutamine + 25 L-aspartate + 21 L-alanine + 25 L-asparagine + 21 L-arginine + 36 L-threonine + 12 L-cysteine + 6 L-tryptophan + 14 L-methionine + 60 L-leucine + 25 L-valine + 49 L-isoleucine + 25 L-lysine + 12 L-proline + 13 L-histidine + 24 L-phenylalanine + 11 L-tyrosine  (cytoplasm)

3335. KLMA 10257 M9 cycle accumulation
   KLMA_10257_M9_misf => KLMA_10257_M9_misf2  (endoplasmic reticulum)

3336. KLMA 10257 M8 GLNG Golgi N linked glycosylation I sec Och1p complex
   2 GDP-alpha-D-mannose[Golgi] + KLMA 10257 M8[Golgi] => 2 GDP[Golgi] + KLMA 10257 M8 GNG G1[Golgi]  (Golgi)

3337. KLMA 10257 M8 GLNG Golgi N linked glycosylation II sec MPOLI complex
   2 GDP-alpha-D-mannose[Golgi] + KLMA 10257 M8 GNG G1[Golgi] => 2 GDP[Golgi] + KLMA 10257 M8 GNG G2[Golgi]  (Golgi)

3338. KLMA 10257 M8 GLNG Golgi N linked glycosylation III sec MPoLII complex
   15.6 GDP-alpha-D-mannose[Golgi] + KLMA 10257 M8 GNG G2[Golgi] => 15.6 GDP[Golgi] + KLMA 10257 M8 GNG G3[Golgi]  (Golgi)

3339. KLMA 10257 M8 GLNG Golgi N linked glycosylation II sec Mnn1p Mnn2p Mnn5p complex
   2 GDP-alpha-D-mannose[Golgi] + KLMA 10257 M8 GNG G3[Golgi] => 2 GDP[Golgi] + KLMA 10257 M8 GNG G4[Golgi]  (Golgi)

3340. KLMA_10257_M8_GNG_G4 Mature
   KLMA 10257 M8 GNG G4[Golgi] => KLMA 10257 M8 GNG G4 mature[Golgi]  (Golgi)

3341. KLMA_10257_M8_GNG_G4_mature_GLER3_final demand
   KLMA_10257_mature => KLMA_10257_folding  (endoplasmic reticulum)

3342. sec_Cue1p_Ubc6p_Ubc7p_Yos9p_Hrd1p_Hrd3p_Der1p_Usa1p_complex_formation
   KLMA_10257_folding [endoplasmic reticulum] + KLMA_70251_folding [endoplasmic reticulum] + KLMA_40573_folding [endoplasmic reticulum] + KLMA_20068_folding [endoplasmic reticulum] + KLMA_80362_folding [endoplasmic reticulum] + KLMA 30210 folding [cytoplasm] + KLMA_10751_folding [endoplasmic reticulum membrane] + KLMA_70367_folding [endoplasmic reticulum membrane] => sec_Cue1p_Ubc6p_Ubc7p_Yos9p_Hrd1p_Hrd3p_Der1p_Usa1p_complex [endoplasmic reticulum membrane]

3343. KLMA 10260 GPI G6 M9 ERAD2B
   KLMA_10260_GPI_G6_M9_misf => KLMA_10260_GPI_G6_M9_misf_G1  (endoplasmic reticulum)

3344. KLMA_10260_GPI_G6_M9_Survaliancecplx formation of misfoled protein_Yos9p_Hrd3p_Hrd1p_Usa1p_Der1p
   KLMA_10260_GPI_G6_M9_misf_G4 => KLMA_10260_GPI_G6_M9_misf_G5  (endoplasmic reticulum)

3345. KLMA_10260_degradation_misfolding_c
   KLMA 10260 misfolding => KLMA 10260 subunit  (cytoplasm)

3346. r_KLMA_10260_subunit_degradation
   813 ATP + 813 H2O + KLMA 10260 subunit => 813 H+ + 813 ADP + 813 phosphate + 50 L-glycine + 74 L-serine + 22 L-glutamate + 20 L-glutamine + 48 L-aspartate + 38 L-alanine + 51 L-asparagine + 19 L-arginine + 46 L-threonine + 9 L-cysteine + 10 L-tryptophan + 14 L-methionine + 51 L-leucine + 28 L-valine + 32 L-isoleucine + 30 L-lysine + 28 L-proline + 4 L-histidine + 34 L-phenylalanine + 19 L-tyrosine  (cytoplasm)

3347. KLMA 10260 GPI G6 M9 cycle accumulation
   KLMA_10260_GPI_G6_M9_misf => KLMA_10260_GPI_G6_M9_misf2  (endoplasmic reticulum)

3348. KLMA 10260 GPI G6 M8 GLNG Golgi N linked glycosylation I sec Och1p complex
   14 GDP-alpha-D-mannose[Golgi] + KLMA 10260 GPI G6 M8[Golgi] => 14 GDP[Golgi] + KLMA 10260 GPI G6 M8 GNG G1[Golgi]  (Golgi)

3349. KLMA 10260 GPI G6 M8 GLNG Golgi N linked glycosylation II sec MPOLI complex
   14 GDP-alpha-D-mannose[Golgi] + KLMA 10260 GPI G6 M8 GNG G1[Golgi] => 14 GDP[Golgi] + KLMA 10260 GPI G6 M8 GNG G2[Golgi]  (Golgi)

3350. KLMA 10260 GPI G6 M8 GLNG Golgi N linked glycosylation III sec MPoLII complex
   109.2 GDP-alpha-D-mannose[Golgi] + KLMA 10260 GPI G6 M8 GNG G2[Golgi] => 109.2 GDP[Golgi] + KLMA 10260 GPI G6 M8 GNG G3[Golgi]  (Golgi)

3351. KLMA 10260 GPI G6 M8 GLNG Golgi N linked glycosylation II sec Mnn1p Mnn2p Mnn5p complex
   14 GDP-alpha-D-mannose[Golgi] + KLMA 10260 GPI G6 M8 GNG G3[Golgi] => 14 GDP[Golgi] + KLMA 10260 GPI G6 M8 GNG G4[Golgi]  (Golgi)

3352. KLMA_10260_GPI_G6_M8_GNG_G4 Mature
   KLMA 10260 GPI G6 M8 GNG G4[Golgi] => KLMA 10260 GPI G6 M8 GNG G4 mature[Golgi]  (Golgi)

3353. KLMA_10279 folding into m
   KLMA 10279 peptide => KLMA 10279 folding  (mitochondrion)

3354. KLMA_10279 Misfolding
   KLMA 10279 folding => KLMA 10279 misfolding  (mitochondrion)

3355. KLMA_10279 Misfolding
   KLMA 10279 misfolding => KLMA 10279 subunit  (mitochondrion)

3356. KLMA 10289 OG M1 M9 ERAD2B
   KLMA_10289_OG_M1_M9_misf => KLMA_10289_OG_M1_M9_misf_G1  (endoplasmic reticulum)

3357. KLMA 10289 OG M1 M9 GPImisfoldII
   KLMA_10289_OG_M1_M9_misf_G3 => KLMA_10289_OG_M1_M9_misf_G4  (endoplasmic reticulum)

3358. KLMA 10289 OG M1 M9 sec Cue1p Ubc6p Ubc7p Hrd1p Hrd3p Der1p complex
   KLMA_10289_OG_M1_M9_misf_G4 => KLMA_10289_OG_M1_M9_misf_G5  (endoplasmic reticulum)

3359. KLMA 10289 OG M1 M9 ERADM2 sec Cue1p Ubc6p Ubc7p Doa10p complex
   KLMA_10289_OG_M1_M9_misf_G4 => KLMA_10289_OG_M1_M9_misf_G5  (endoplasmic reticulum)

3360. KLMA_10289_degradation_misfolding_c
   KLMA 10289 misfolding => KLMA 10289 subunit  (cytoplasm)

3361. r_KLMA_10289_subunit_degradation
   621 ATP + 621 H2O + KLMA 10289 subunit => 621 H+ + 621 ADP + 621 phosphate + 16 L-glycine + 38 L-serine + 20 L-glutamate + 13 L-glutamine + 13 L-aspartate + 18 L-alanine + 28 L-asparagine + 11 L-arginine + 30 L-threonine + 6 L-cysteine + 16 L-tryptophan + 7 L-methionine + 70 L-leucine + 36 L-valine + 46 L-isoleucine + 18 L-lysine + 23 L-proline + 17 L-histidine + 33 L-phenylalanine + 20 L-tyrosine  (cytoplasm)

3362. KLMA 10289 OG M1 M9 cycle accumulation
   KLMA_10289_OG_M1_M9_misf => KLMA_10289_OG_M1_M9_misf2  (endoplasmic reticulum)

3363. KLMA 10289 OG M1 M8 GLNG Golgi N linked glycosylation I sec Och1p complex
   6 GDP-alpha-D-mannose[Golgi] + KLMA 10289 OG M1 M8[Golgi] => 6 GDP[Golgi] + KLMA 10289 OG M1 M8 GNG G1[Golgi]  (Golgi)

3364. KLMA 10289 OG M1 M8 GLNG Golgi N linked glycosylation II sec MPOLI complex
   6 GDP-alpha-D-mannose[Golgi] + KLMA 10289 OG M1 M8 GNG G1[Golgi] => 6 GDP[Golgi] + KLMA 10289 OG M1 M8 GNG G2[Golgi]  (Golgi)

3365. KLMA 10289 OG M1 M8 GLNG Golgi N linked glycosylation III sec MPoLII complex
   46.8 GDP-alpha-D-mannose[Golgi] + KLMA 10289 OG M1 M8 GNG G2[Golgi] => 46.8 GDP[Golgi] + KLMA 10289 OG M1 M8 GNG G3[Golgi]  (Golgi)

3366. KLMA 10289 OG M1 M8 GLNG Golgi N linked glycosylation II sec Mnn1p Mnn2p Mnn5p complex
   6 GDP-alpha-D-mannose[Golgi] + KLMA 10289 OG M1 M8 GNG G3[Golgi] => 6 GDP[Golgi] + KLMA 10289 OG M1 M8 GNG G4[Golgi]  (Golgi)

3367. KLMA 10289 OG M1 M8 GNG G4 GLOG Golgi O linked manosylation I sec Kre2p ktr1p ktr3p complex
   3 GDP-alpha-D-mannose[Golgi] + KLMA 10289 OG M1 M8 GNG G4[Golgi] => 3 GDP[Golgi] + KLMA 10289 OG M1 M8 GNG G4 GOG G1[Golgi]  (Golgi)

3368. KLMA 10289 OG M1 M8 GNG G4 GLOG Golgi O linked manosylation II sec Mnn1p complex
   2 GDP-alpha-D-mannose[Golgi] + KLMA 10289 OG M1 M8 GNG G4 GOG G1[Golgi] => 2 GDP[Golgi] + KLMA 10289 OG M1 M8 GNG G4 GOG G2[Golgi]  (Golgi)

3369. KLMA_10289_OG_M1_M8_GNG_G4_GOG_G2 Mature
   KLMA 10289 OG M1 M8 GNG G4 GOG G2[Golgi] => KLMA 10289 OG M1 M8 GNG G4 GOG G2 mature[Golgi]  (Golgi)

3370. KLMA 10295 M9 ERAD2B
   KLMA_10295_M9_misf => KLMA_10295_M9_misf_G1  (endoplasmic reticulum)

3371. KLMA 10295 M9 GPImisfoldII
   KLMA_10295_M9_misf_G3 => KLMA_10295_M9_misf_G4  (endoplasmic reticulum)

3372. KLMA_10295_M9_Survaliancecplx formation of misfoled protein_Yos9p_Hrd3p_Hrd1p_Usa1p_Der1p
   KLMA_10295_M9_misf_G4 => KLMA_10295_M9_misf_G5  (endoplasmic reticulum)

3373. KLMA_10295_degradation_misfolding_c
   KLMA 10295 misfolding => KLMA 10295 subunit  (cytoplasm)

3374. r_KLMA_10295_subunit_degradation
   588 ATP + 588 H2O + KLMA 10295 subunit => 588 H+ + 588 ADP + 588 phosphate + 43 L-glycine + 37 L-serine + 14 L-glutamate + 11 L-glutamine + 14 L-aspartate + 30 L-alanine + 12 L-asparagine + 12 L-arginine + 20 L-threonine + 11 L-cysteine + 11 L-tryptophan + 12 L-methionine + 53 L-leucine + 42 L-valine + 42 L-isoleucine + 26 L-lysine + 13 L-proline + 4 L-histidine + 21 L-phenylalanine + 26 L-tyrosine  (cytoplasm)

3375. KLMA 10295 M9 cycle accumulation
   KLMA_10295_M9_misf => KLMA_10295_M9_misf2  (endoplasmic reticulum)

3376. KLMA 10295 M8 GLNG Golgi N linked glycosylation I sec Och1p complex
   2 GDP-alpha-D-mannose[Golgi] + KLMA 10295 M8[Golgi] => 2 GDP[Golgi] + KLMA 10295 M8 GNG G1[Golgi]  (Golgi)

3377. KLMA 10295 M8 GLNG Golgi N linked glycosylation II sec MPOLI complex
   2 GDP-alpha-D-mannose[Golgi] + KLMA 10295 M8 GNG G1[Golgi] => 2 GDP[Golgi] + KLMA 10295 M8 GNG G2[Golgi]  (Golgi)

3378. KLMA 10295 M8 GLNG Golgi N linked glycosylation III sec MPoLII complex
   15.6 GDP-alpha-D-mannose[Golgi] + KLMA 10295 M8 GNG G2[Golgi] => 15.6 GDP[Golgi] + KLMA 10295 M8 GNG G3[Golgi]  (Golgi)

3379. KLMA 10295 M8 GLNG Golgi N linked glycosylation II sec Mnn1p Mnn2p Mnn5p complex
   2 GDP-alpha-D-mannose[Golgi] + KLMA 10295 M8 GNG G3[Golgi] => 2 GDP[Golgi] + KLMA 10295 M8 GNG G4[Golgi]  (Golgi)

3380. KLMA_10295_M8_GNG_G4 Mature
   KLMA 10295 M8 GNG G4[Golgi] => KLMA 10295 M8 GNG G4 mature[Golgi]  (Golgi)

3381. KLMA 10298 OG M1 M9 ERAD2B
   KLMA_10298_OG_M1_M9_misf => KLMA_10298_OG_M1_M9_misf_G1  (endoplasmic reticulum)

3382. KLMA 10298 OG M1 M9 GPImisfoldII
   KLMA_10298_OG_M1_M9_misf_G3 => KLMA_10298_OG_M1_M9_misf_G4  (endoplasmic reticulum)

3383. KLMA 10298 OG M1 M9 sec Cue1p Ubc6p Ubc7p Hrd1p Hrd3p Der1p complex
   KLMA_10298_OG_M1_M9_misf_G4 => KLMA_10298_OG_M1_M9_misf_G5  (endoplasmic reticulum)

3384. KLMA 10298 OG M1 M9 ERADM2 sec Cue1p Ubc6p Ubc7p Doa10p complex
   KLMA_10298_OG_M1_M9_misf_G4 => KLMA_10298_OG_M1_M9_misf_G5  (endoplasmic reticulum)

3385. KLMA_10298_degradation_misfolding_c
   KLMA 10298 misfolding => KLMA 10298 subunit  (cytoplasm)

3386. r_KLMA_10298_subunit_degradation
   640 ATP + 640 H2O + KLMA 10298 subunit => 640 H+ + 640 ADP + 640 phosphate + 26 L-glycine + 28 L-serine + 30 L-glutamate + 21 L-glutamine + 23 L-aspartate + 24 L-alanine + 29 L-asparagine + 21 L-arginine + 27 L-threonine + 7 L-cysteine + 9 L-tryptophan + 13 L-methionine + 56 L-leucine + 25 L-valine + 40 L-isoleucine + 41 L-lysine + 24 L-proline + 7 L-histidine + 21 L-phenylalanine + 22 L-tyrosine  (cytoplasm)

3387. KLMA 10298 OG M1 M9 cycle accumulation
   KLMA_10298_OG_M1_M9_misf => KLMA_10298_OG_M1_M9_misf2  (endoplasmic reticulum)

3388. KLMA 10298 OG M1 M8 GLNG Golgi N linked glycosylation I sec Och1p complex
   GDP-alpha-D-mannose[Golgi] + KLMA 10298 OG M1 M8[Golgi] => GDP[Golgi] + KLMA 10298 OG M1 M8 GNG G1[Golgi]  (Golgi)

3389. KLMA 10298 OG M1 M8 GLNG Golgi N linked glycosylation II sec MPOLI complex
   GDP-alpha-D-mannose[Golgi] + KLMA 10298 OG M1 M8 GNG G1[Golgi] => GDP[Golgi] + KLMA 10298 OG M1 M8 GNG G2[Golgi]  (Golgi)

3390. KLMA 10298 OG M1 M8 GLNG Golgi N linked glycosylation III sec MPoLII complex
   7.8 GDP-alpha-D-mannose[Golgi] + KLMA 10298 OG M1 M8 GNG G2[Golgi] => 7.8 GDP[Golgi] + KLMA 10298 OG M1 M8 GNG G3[Golgi]  (Golgi)

3391. KLMA 10298 OG M1 M8 GLNG Golgi N linked glycosylation II sec Mnn1p Mnn2p Mnn5p complex
   GDP-alpha-D-mannose[Golgi] + KLMA 10298 OG M1 M8 GNG G3[Golgi] => GDP[Golgi] + KLMA 10298 OG M1 M8 GNG G4[Golgi]  (Golgi)

3392. KLMA 10298 OG M1 M8 GNG G4 GLOG Golgi O linked manosylation I sec Kre2p ktr1p ktr3p complex
   3 GDP-alpha-D-mannose[Golgi] + KLMA 10298 OG M1 M8 GNG G4[Golgi] => 3 GDP[Golgi] + KLMA 10298 OG M1 M8 GNG G4 GOG G1[Golgi]  (Golgi)

3393. KLMA 10298 OG M1 M8 GNG G4 GLOG Golgi O linked manosylation II sec Mnn1p complex
   2 GDP-alpha-D-mannose[Golgi] + KLMA 10298 OG M1 M8 GNG G4 GOG G1[Golgi] => 2 GDP[Golgi] + KLMA 10298 OG M1 M8 GNG G4 GOG G2[Golgi]  (Golgi)

3394. KLMA_10298_OG_M1_M8_GNG_G4_GOG_G2 Mature
   KLMA 10298 OG M1 M8 GNG G4 GOG G2[Golgi] => KLMA 10298 OG M1 M8 GNG G4 GOG G2 mature[Golgi]  (Golgi)

3395. KLMA_10298_OG_M1_M8_GNG_G4_GOG_G2_mature_GLER3_final demand
   KLMA_10298_mature => KLMA_10298_folding  (endoplasmic reticulum)

3396. KLMA 10311 OG M1 M9 ERAD2B
   KLMA_10311_OG_M1_M9_misf => KLMA_10311_OG_M1_M9_misf_G1  (endoplasmic reticulum)

3397. KLMA 10311 OG M1 M9 GPImisfoldII
   KLMA_10311_OG_M1_M9_misf_G3 => KLMA_10311_OG_M1_M9_misf_G4  (endoplasmic reticulum)

3398. KLMA_10311_OG_M1_M9_Survaliancecplx formation of misfoled protein_Yos9p_Hrd3p_Hrd1p_Usa1p_Der1p
   KLMA_10311_OG_M1_M9_misf_G4 => KLMA_10311_OG_M1_M9_misf_G5  (endoplasmic reticulum)

3399. KLMA_10311_degradation_misfolding_c
   KLMA 10311 misfolding => KLMA 10311 subunit  (cytoplasm)

3400. r_KLMA_10311_subunit_degradation
   638 ATP + 638 H2O + KLMA 10311 subunit => 638 H+ + 638 ADP + 638 phosphate + 35 L-glycine + 37 L-serine + 20 L-glutamate + 13 L-glutamine + 17 L-aspartate + 28 L-alanine + 15 L-asparagine + 13 L-arginine + 32 L-threonine + 11 L-cysteine + 3 L-tryptophan + 9 L-methionine + 69 L-leucine + 34 L-valine + 43 L-isoleucine + 21 L-lysine + 22 L-proline + 8 L-histidine + 37 L-phenylalanine + 25 L-tyrosine  (cytoplasm)

3401. KLMA 10311 OG M1 M9 cycle accumulation
   KLMA_10311_OG_M1_M9_misf => KLMA_10311_OG_M1_M9_misf2  (endoplasmic reticulum)

3402. KLMA 10311 OG M1 M8 GLNG Golgi N linked glycosylation I sec Och1p complex
   GDP-alpha-D-mannose[Golgi] + KLMA 10311 OG M1 M8[Golgi] => GDP[Golgi] + KLMA 10311 OG M1 M8 GNG G1[Golgi]  (Golgi)

3403. KLMA 10311 OG M1 M8 GLNG Golgi N linked glycosylation II sec MPOLI complex
   GDP-alpha-D-mannose[Golgi] + KLMA 10311 OG M1 M8 GNG G1[Golgi] => GDP[Golgi] + KLMA 10311 OG M1 M8 GNG G2[Golgi]  (Golgi)

3404. KLMA 10311 OG M1 M8 GLNG Golgi N linked glycosylation III sec MPoLII complex
   7.8 GDP-alpha-D-mannose[Golgi] + KLMA 10311 OG M1 M8 GNG G2[Golgi] => 7.8 GDP[Golgi] + KLMA 10311 OG M1 M8 GNG G3[Golgi]  (Golgi)

3405. KLMA 10311 OG M1 M8 GLNG Golgi N linked glycosylation II sec Mnn1p Mnn2p Mnn5p complex
   GDP-alpha-D-mannose[Golgi] + KLMA 10311 OG M1 M8 GNG G3[Golgi] => GDP[Golgi] + KLMA 10311 OG M1 M8 GNG G4[Golgi]  (Golgi)

3406. KLMA 10311 OG M1 M8 GNG G4 GLOG Golgi O linked manosylation I sec Kre2p ktr1p ktr3p complex
   3 GDP-alpha-D-mannose[Golgi] + KLMA 10311 OG M1 M8 GNG G4[Golgi] => 3 GDP[Golgi] + KLMA 10311 OG M1 M8 GNG G4 GOG G1[Golgi]  (Golgi)

3407. KLMA 10311 OG M1 M8 GNG G4 GLOG Golgi O linked manosylation II sec Mnn1p complex
   2 GDP-alpha-D-mannose[Golgi] + KLMA 10311 OG M1 M8 GNG G4 GOG G1[Golgi] => 2 GDP[Golgi] + KLMA 10311 OG M1 M8 GNG G4 GOG G2[Golgi]  (Golgi)

3408. KLMA_10311_OG_M1_M8_GNG_G4_GOG_G2 Mature
   KLMA 10311 OG M1 M8 GNG G4 GOG G2[Golgi] => KLMA 10311 OG M1 M8 GNG G4 GOG G2 mature[Golgi]  (Golgi)

3409. KLMA_10336 folding into m
   KLMA 10336 peptide => KLMA 10336 folding  (mitochondrion)

3410. KLMA_10336 Misfolding
   KLMA 10336 folding => KLMA 10336 misfolding  (mitochondrion)

3411. KLMA_10336 Misfolding
   KLMA 10336 misfolding => KLMA 10336 subunit  (mitochondrion)

3412. KLMA_10342_ERAD2B
   KLMA_10342_misf => KLMA_10342_misf_G1  (endoplasmic reticulum)

3413. KLMA_10342_ER no real function3
   KLMA_10342_misf_G1 => KLMA_10342_misf_G2  (endoplasmic reticulum)

3414. KLMA_10342_ER no real function4
   KLMA_10342_misf_G2 => KLMA_10342_misf_G3  (endoplasmic reticulum)

3415. KLMA 10342 GPImisfoldII
   KLMA_10342_misf_G3 => KLMA_10342_misf_G4  (endoplasmic reticulum)

3416. KLMA 10342 sec Cue1p Ubc6p Ubc7p Hrd1p Hrd3p Der1p complex
   KLMA_10342_misf_G4 => KLMA_10342_misf_G5  (endoplasmic reticulum)

3417. KLMA_10342_ERADM2_sec_Cue1p_Ubc6p_Ubc7p_Doa10p_complex
   KLMA_10342_misf_G4 => KLMA_10342_misf_G5  (endoplasmic reticulum)

3418. KLMA 10342 ERAD sec Dsk2p Rad23p Uba1p complex
   KLMA 10342 misf G6 => KLMA 10342 misfolding  (cytoplasm)

3419. KLMA_10342_degradation_misfolding_c
   KLMA 10342 misfolding => KLMA 10342 subunit  (cytoplasm)

3420. r_KLMA_10342_subunit_degradation
   527 ATP + 527 H2O + KLMA 10342 subunit => 527 H+ + 527 ADP + 527 phosphate + 28 L-glycine + 24 L-serine + 17 L-glutamate + 8 L-glutamine + 20 L-aspartate + 24 L-alanine + 7 L-asparagine + 21 L-arginine + 23 L-threonine + 10 L-cysteine + 8 L-tryptophan + 11 L-methionine + 39 L-leucine + 25 L-valine + 43 L-isoleucine + 17 L-lysine + 22 L-proline + 16 L-histidine + 23 L-phenylalanine + 21 L-tyrosine  (cytoplasm)

3421. KLMA_10342_cycle_accumulation
   KLMA_10342_misf => KLMA_10342_misf2  (endoplasmic reticulum)

3422. KLMA_10342 Mature
   KLMA_10342[Golgi] => KLMA 10342 mature[Golgi]  (Golgi)

3423. KLMA_10342_mature_GLER3_final demand
   KLMA_10342_mature => KLMA_10342_folding  (endoplasmic reticulum)

3424. KLMA 10350 M9 ERAD2B
   KLMA_10350_M9_misf => KLMA_10350_M9_misf_G1  (endoplasmic reticulum)

3425. KLMA 10350 M9 GPImisfoldII
   KLMA_10350_M9_misf_G3 => KLMA_10350_M9_misf_G4  (endoplasmic reticulum)

3426. KLMA_10350_M9_Survaliancecplx formation of misfoled protein_Yos9p_Hrd3p_Hrd1p_Usa1p_Der1p
   KLMA_10350_M9_misf_G4 => KLMA_10350_M9_misf_G5  (endoplasmic reticulum)

3427. KLMA_10350_degradation_misfolding_c
   KLMA 10350 misfolding => KLMA 10350 subunit  (cytoplasm)

3428. r_KLMA_10350_subunit_degradation
   521 ATP + 521 H2O + KLMA 10350 subunit => 521 H+ + 521 ADP + 521 phosphate + 18 L-glycine + 33 L-serine + 33 L-glutamate + 11 L-glutamine + 31 L-aspartate + 13 L-alanine + 22 L-asparagine + 25 L-arginine + 14 L-threonine + 8 L-cysteine + 10 L-tryptophan + 10 L-methionine + 32 L-leucine + 21 L-valine + 18 L-isoleucine + 20 L-lysine + 17 L-proline + 9 L-histidine + 30 L-phenylalanine + 27 L-tyrosine  (cytoplasm)

3429. KLMA 10350 M9 cycle accumulation
   KLMA_10350_M9_misf => KLMA_10350_M9_misf2  (endoplasmic reticulum)

3430. KLMA 10350 M8 GLNG Golgi N linked glycosylation I sec Och1p complex
   3 GDP-alpha-D-mannose[Golgi] + KLMA 10350 M8[Golgi] => 3 GDP[Golgi] + KLMA 10350 M8 GNG G1[Golgi]  (Golgi)

3431. KLMA 10350 M8 GLNG Golgi N linked glycosylation II sec MPOLI complex
   3 GDP-alpha-D-mannose[Golgi] + KLMA 10350 M8 GNG G1[Golgi] => 3 GDP[Golgi] + KLMA 10350 M8 GNG G2[Golgi]  (Golgi)

3432. KLMA 10350 M8 GLNG Golgi N linked glycosylation III sec MPoLII complex
   23.4 GDP-alpha-D-mannose[Golgi] + KLMA 10350 M8 GNG G2[Golgi] => 23.4 GDP[Golgi] + KLMA 10350 M8 GNG G3[Golgi]  (Golgi)

3433. KLMA 10350 M8 GLNG Golgi N linked glycosylation II sec Mnn1p Mnn2p Mnn5p complex
   3 GDP-alpha-D-mannose[Golgi] + KLMA 10350 M8 GNG G3[Golgi] => 3 GDP[Golgi] + KLMA 10350 M8 GNG G4[Golgi]  (Golgi)

3434. KLMA_10350_M8_GNG_G4 Mature
   KLMA 10350 M8 GNG G4[Golgi] => KLMA 10350 M8 GNG G4 mature[Golgi]  (Golgi)

3435. KLMA 10350 M8 GNG G4 mature transportFromGolgiToOthercompartment
   KLMA 10350 M8 GNG G4 mature[Golgi] => KLMA 10350 folding[Golgi]  (Golgi)

3436. KLMA_10353_ERAD2B
   KLMA_10353_misf => KLMA_10353_misf_G1  (endoplasmic reticulum)

3437. KLMA_10353_ER no real function3
   KLMA_10353_misf_G1 => KLMA_10353_misf_G2  (endoplasmic reticulum)

3438. KLMA_10353_ER no real function4
   KLMA_10353_misf_G2 => KLMA_10353_misf_G3  (endoplasmic reticulum)

3439. KLMA 10353 GPImisfoldII
   KLMA_10353_misf_G3 => KLMA_10353_misf_G4  (endoplasmic reticulum)

3440. KLMA_10353_Survaliancecplx formation of misfoled protein_Yos9p_Hrd3p_Hrd1p_Usa1p_Der1p
   KLMA_10353_misf_G4 => KLMA_10353_misf_G5  (endoplasmic reticulum)

3441. KLMA 10353 ERAD sec Dsk2p Rad23p Uba1p complex
   KLMA 10353 misf G6 => KLMA 10353 misfolding  (cytoplasm)

3442. KLMA_10353_degradation_misfolding_c
   KLMA 10353 misfolding => KLMA 10353 subunit  (cytoplasm)

3443. r_KLMA_10353_subunit_degradation
   172 ATP + 172 H2O + KLMA 10353 subunit => 172 H+ + 172 ADP + 172 phosphate + 20 L-glycine + 4 L-serine + 4 L-glutamate + 4 L-glutamine + 2 L-aspartate + 18 L-alanine + 4 L-asparagine + 9 L-arginine + 4 L-threonine + 4 L-cysteine + 5 L-tryptophan + 5 L-methionine + 7 L-leucine + 11 L-valine + 8 L-isoleucine + 6 L-lysine + 8 L-proline + 2 L-histidine + 8 L-phenylalanine + L-tyrosine  (cytoplasm)

3444. KLMA_10353_cycle_accumulation
   KLMA_10353_misf => KLMA_10353_misf2  (endoplasmic reticulum)

3445. KLMA_10353 Mature
   KLMA_10353[Golgi] => KLMA 10353 mature[Golgi]  (Golgi)

3446. KLMA 10370 OG M1 M9 ERAD2B
   KLMA_10370_OG_M1_M9_misf => KLMA_10370_OG_M1_M9_misf_G1  (endoplasmic reticulum)

3447. KLMA 10370 OG M1 M9 GPImisfoldII
   KLMA_10370_OG_M1_M9_misf_G3 => KLMA_10370_OG_M1_M9_misf_G4  (endoplasmic reticulum)

3448. KLMA_10370_OG_M1_M9_Survaliancecplx formation of misfoled protein_Yos9p_Hrd3p_Hrd1p_Usa1p_Der1p
   KLMA_10370_OG_M1_M9_misf_G4 => KLMA_10370_OG_M1_M9_misf_G5  (endoplasmic reticulum)

3449. KLMA_10370_degradation_misfolding_c
   KLMA 10370 misfolding => KLMA 10370 subunit  (cytoplasm)

3450. r_KLMA_10370_subunit_degradation
   542 ATP + 542 H2O + KLMA 10370 subunit => 542 H+ + 542 ADP + 542 phosphate + 30 L-glycine + 40 L-serine + 8 L-glutamate + 14 L-glutamine + 14 L-aspartate + 27 L-alanine + 17 L-asparagine + 14 L-arginine + 25 L-threonine + 9 L-cysteine + 18 L-tryptophan + 12 L-methionine + 43 L-leucine + 26 L-valine + 35 L-isoleucine + 16 L-lysine + 13 L-proline + 11 L-histidine + 28 L-phenylalanine + 18 L-tyrosine  (cytoplasm)

3451. KLMA 10370 OG M1 M9 cycle accumulation
   KLMA_10370_OG_M1_M9_misf => KLMA_10370_OG_M1_M9_misf2  (endoplasmic reticulum)

3452. KLMA 10370 OG M1 M8 GLNG Golgi N linked glycosylation I sec Och1p complex
   2 GDP-alpha-D-mannose[Golgi] + KLMA 10370 OG M1 M8[Golgi] => 2 GDP[Golgi] + KLMA 10370 OG M1 M8 GNG G1[Golgi]  (Golgi)

3453. KLMA 10370 OG M1 M8 GLNG Golgi N linked glycosylation II sec MPOLI complex
   2 GDP-alpha-D-mannose[Golgi] + KLMA 10370 OG M1 M8 GNG G1[Golgi] => 2 GDP[Golgi] + KLMA 10370 OG M1 M8 GNG G2[Golgi]  (Golgi)

3454. KLMA 10370 OG M1 M8 GLNG Golgi N linked glycosylation III sec MPoLII complex
   15.6 GDP-alpha-D-mannose[Golgi] + KLMA 10370 OG M1 M8 GNG G2[Golgi] => 15.6 GDP[Golgi] + KLMA 10370 OG M1 M8 GNG G3[Golgi]  (Golgi)

3455. KLMA 10370 OG M1 M8 GLNG Golgi N linked glycosylation II sec Mnn1p Mnn2p Mnn5p complex
   2 GDP-alpha-D-mannose[Golgi] + KLMA 10370 OG M1 M8 GNG G3[Golgi] => 2 GDP[Golgi] + KLMA 10370 OG M1 M8 GNG G4[Golgi]  (Golgi)

3456. KLMA 10370 OG M1 M8 GNG G4 GLOG Golgi O linked manosylation I sec Kre2p ktr1p ktr3p complex
   3 GDP-alpha-D-mannose[Golgi] + KLMA 10370 OG M1 M8 GNG G4[Golgi] => 3 GDP[Golgi] + KLMA 10370 OG M1 M8 GNG G4 GOG G1[Golgi]  (Golgi)

3457. KLMA 10370 OG M1 M8 GNG G4 GLOG Golgi O linked manosylation II sec Mnn1p complex
   2 GDP-alpha-D-mannose[Golgi] + KLMA 10370 OG M1 M8 GNG G4 GOG G1[Golgi] => 2 GDP[Golgi] + KLMA 10370 OG M1 M8 GNG G4 GOG G2[Golgi]  (Golgi)

3458. KLMA_10370_OG_M1_M8_GNG_G4_GOG_G2 Mature
   KLMA 10370 OG M1 M8 GNG G4 GOG G2[Golgi] => KLMA 10370 OG M1 M8 GNG G4 GOG G2 mature[Golgi]  (Golgi)

3459. KLMA_10383 folding into n
   KLMA 10383 peptide => KLMA 10383 folding  (nucleus)

3460. KLMA_10383 Misfolding
   KLMA 10383 folding => KLMA 10383 misfolding  (nucleus)

3461. KLMA_10383 Misfolding
   KLMA 10383 misfolding => KLMA 10383 subunit  (nucleus)

3462. KLMA_10386_ERAD2B
   KLMA_10386_misf => KLMA_10386_misf_G1  (endoplasmic reticulum)

3463. KLMA_10386_ER no real function3
   KLMA_10386_misf_G1 => KLMA_10386_misf_G2  (endoplasmic reticulum)

3464. KLMA_10386_ER no real function4
   KLMA_10386_misf_G2 => KLMA_10386_misf_G3  (endoplasmic reticulum)

3465. KLMA 10386 GPImisfoldII
   KLMA_10386_misf_G3 => KLMA_10386_misf_G4  (endoplasmic reticulum)

3466. KLMA_10386_Survaliancecplx formation of misfoled protein_Yos9p_Hrd3p_Hrd1p_Usa1p_Der1p
   KLMA_10386_misf_G4 => KLMA_10386_misf_G5  (endoplasmic reticulum)

3467. KLMA 10386 ERAD sec Dsk2p Rad23p Uba1p complex
   KLMA 10386 misf G6 => KLMA 10386 misfolding  (cytoplasm)

3468. KLMA_10386_degradation_misfolding_c
   KLMA 10386 misfolding => KLMA 10386 subunit  (cytoplasm)

3469. r_KLMA_10386_subunit_degradation
   718 ATP + 718 H2O + KLMA 10386 subunit => 718 H+ + 718 ADP + 718 phosphate + 35 L-glycine + 57 L-serine + 21 L-glutamate + 9 L-glutamine + 14 L-aspartate + 26 L-alanine + 26 L-asparagine + 21 L-arginine + 31 L-threonine + 8 L-cysteine + 9 L-tryptophan + 26 L-methionine + 72 L-leucine + 42 L-valine + 51 L-isoleucine + 22 L-lysine + 19 L-proline + 7 L-histidine + 34 L-phenylalanine + 24 L-tyrosine  (cytoplasm)

3470. KLMA_10386_cycle_accumulation
   KLMA_10386_misf => KLMA_10386_misf2  (endoplasmic reticulum)

3471. KLMA_10386 Mature
   KLMA_10386[Golgi] => KLMA 10386 mature[Golgi]  (Golgi)

3472. KLMA_10394_ERAD2B
   KLMA_10394_misf => KLMA_10394_misf_G1  (endoplasmic reticulum)

3473. KLMA_10394_ER no real function3
   KLMA_10394_misf_G1 => KLMA_10394_misf_G2  (endoplasmic reticulum)

3474. KLMA_10394_ER no real function4
   KLMA_10394_misf_G2 => KLMA_10394_misf_G3  (endoplasmic reticulum)

3475. KLMA 10394 GPImisfoldII
   KLMA_10394_misf_G3 => KLMA_10394_misf_G4  (endoplasmic reticulum)

3476. KLMA_10394_Survaliancecplx formation of misfoled protein_Yos9p_Hrd3p_Hrd1p_Usa1p_Der1p
   KLMA_10394_misf_G4 => KLMA_10394_misf_G5  (endoplasmic reticulum)

3477. KLMA 10394 ERAD sec Dsk2p Rad23p Uba1p complex
   KLMA 10394 misf G6 => KLMA 10394 misfolding  (cytoplasm)

3478. KLMA_10394_degradation_misfolding_c
   KLMA 10394 misfolding => KLMA 10394 subunit  (cytoplasm)

3479. r_KLMA_10394_subunit_degradation
   767 ATP + 767 H2O + KLMA 10394 subunit => 767 H+ + 767 ADP + 767 phosphate + 56 L-glycine + 46 L-serine + 22 L-glutamate + 14 L-glutamine + 19 L-aspartate + 66 L-alanine + 18 L-asparagine + 22 L-arginine + 25 L-threonine + 9 L-cysteine + 14 L-tryptophan + 13 L-methionine + 56 L-leucine + 43 L-valine + 50 L-isoleucine + 29 L-lysine + 22 L-proline + 4 L-histidine + 43 L-phenylalanine + 20 L-tyrosine  (cytoplasm)

3480. KLMA_10394_cycle_accumulation
   KLMA_10394_misf => KLMA_10394_misf2  (endoplasmic reticulum)

3481. KLMA_10394 Mature
   KLMA_10394[Golgi] => KLMA 10394 mature[Golgi]  (Golgi)

3482. KLMA_10402_ERAD2B
   KLMA_10402_misf => KLMA_10402_misf_G1  (endoplasmic reticulum)

3483. KLMA_10402_ER no real function3
   KLMA_10402_misf_G1 => KLMA_10402_misf_G2  (endoplasmic reticulum)

3484. KLMA_10402_ER no real function4
   KLMA_10402_misf_G2 => KLMA_10402_misf_G3  (endoplasmic reticulum)

3485. KLMA 10402 GPImisfoldII
   KLMA_10402_misf_G3 => KLMA_10402_misf_G4  (endoplasmic reticulum)

3486. KLMA_10402_Survaliancecplx formation of misfoled protein_Yos9p_Hrd3p_Hrd1p_Usa1p_Der1p
   KLMA_10402_misf_G4 => KLMA_10402_misf_G5  (endoplasmic reticulum)

3487. KLMA 10402 ERAD sec Dsk2p Rad23p Uba1p complex
   KLMA 10402 misf G6 => KLMA 10402 misfolding  (cytoplasm)

3488. KLMA_10402_degradation_misfolding_c
   KLMA 10402 misfolding => KLMA 10402 subunit  (cytoplasm)

3489. r_KLMA_10402_subunit_degradation
   1004 ATP + 1004 H2O + KLMA 10402 subunit => 1004 H+ + 1004 ADP + 1004 phosphate + 41 L-glycine + 85 L-serine + 47 L-glutamate + 28 L-glutamine + 38 L-aspartate + 37 L-alanine + 46 L-asparagine + 41 L-arginine + 45 L-threonine + 8 L-cysteine + 9 L-tryptophan + 16 L-methionine + 76 L-leucine + 45 L-valine + 47 L-isoleucine + 59 L-lysine + 33 L-proline + 17 L-histidine + 32 L-phenylalanine + 24 L-tyrosine  (cytoplasm)

3490. KLMA_10402_cycle_accumulation
   KLMA_10402_misf => KLMA_10402_misf2  (endoplasmic reticulum)

3491. KLMA_10402 Mature
   KLMA_10402[Golgi] => KLMA 10402 mature[Golgi]  (Golgi)

3492. KLMA_10429 folding into m
   KLMA 10429 peptide => KLMA 10429 folding  (mitochondrion)

3493. KLMA_10429 Misfolding
   KLMA 10429 folding => KLMA 10429 misfolding  (mitochondrion)

3494. KLMA_10429 Misfolding
   KLMA 10429 misfolding => KLMA 10429 subunit  (mitochondrion)

3495. KLMA_10437 folding into p
   KLMA 10437 peptide => KLMA 10437 folding  (peroxisome)

3496. KLMA_10437 Misfolding
   KLMA 10437 folding => KLMA 10437 misfolding  (peroxisome)

3497. KLMA_10437 Misfolding
   KLMA 10437 misfolding => KLMA 10437 subunit  (peroxisome)

3498. KLMA_10439 folding into m
   KLMA 10439 peptide => KLMA 10439 folding  (mitochondrion)

3499. KLMA_10439 Misfolding
   KLMA 10439 folding => KLMA 10439 misfolding  (mitochondrion)

3500. KLMA_10439 Misfolding
   KLMA 10439 misfolding => KLMA 10439 subunit  (mitochondrion)

3501. KLMA_10475_ERAD2B
   KLMA_10475_misf => KLMA_10475_misf_G1  (endoplasmic reticulum)

3502. KLMA_10475_ER no real function3
   KLMA_10475_misf_G1 => KLMA_10475_misf_G2  (endoplasmic reticulum)

3503. KLMA_10475_ER no real function4
   KLMA_10475_misf_G2 => KLMA_10475_misf_G3  (endoplasmic reticulum)

3504. KLMA 10475 GPImisfoldII
   KLMA_10475_misf_G3 => KLMA_10475_misf_G4  (endoplasmic reticulum)

3505. KLMA_10475_Survaliancecplx formation of misfoled protein_Yos9p_Hrd3p_Hrd1p_Usa1p_Der1p
   KLMA_10475_misf_G4 => KLMA_10475_misf_G5  (endoplasmic reticulum)

3506. KLMA 10475 ERAD sec Dsk2p Rad23p Uba1p complex
   KLMA 10475 misf G6 => KLMA 10475 misfolding  (cytoplasm)

3507. KLMA_10475_degradation_misfolding_c
   KLMA 10475 misfolding => KLMA 10475 subunit  (cytoplasm)

3508. r_KLMA_10475_subunit_degradation
   660 ATP + 660 H2O + KLMA 10475 subunit => 660 H+ + 660 ADP + 660 phosphate + 42 L-glycine + 43 L-serine + 26 L-glutamate + 11 L-glutamine + 15 L-aspartate + 32 L-alanine + 24 L-asparagine + 16 L-arginine + 22 L-threonine + 15 L-cysteine + 9 L-tryptophan + 20 L-methionine + 51 L-leucine + 41 L-valine + 39 L-isoleucine + 25 L-lysine + 16 L-proline + 6 L-histidine + 31 L-phenylalanine + 25 L-tyrosine  (cytoplasm)

3509. KLMA_10475_cycle_accumulation
   KLMA_10475_misf => KLMA_10475_misf2  (endoplasmic reticulum)

3510. KLMA_10475 Mature
   KLMA_10475[Golgi] => KLMA 10475 mature[Golgi]  (Golgi)

3511. KLMA_10493 folding into m
   KLMA 10493 peptide => KLMA 10493 folding  (mitochondrion)

3512. KLMA_10493 Misfolding
   KLMA 10493 folding => KLMA 10493 misfolding  (mitochondrion)

3513. KLMA_10493 Misfolding
   KLMA 10493 misfolding => KLMA 10493 subunit  (mitochondrion)

3514. KLMA 10498 M9 ERAD2B
   KLMA_10498_M9_misf => KLMA_10498_M9_misf_G1  (endoplasmic reticulum)

3515. KLMA 10498 M9 GPImisfoldII
   KLMA_10498_M9_misf_G3 => KLMA_10498_M9_misf_G4  (endoplasmic reticulum)

3516. KLMA 10498 M9 sec Cue1p Ubc6p Ubc7p Hrd1p Hrd3p Der1p complex
   KLMA_10498_M9_misf_G4 => KLMA_10498_M9_misf_G5  (endoplasmic reticulum)